SRR9274925.asm1 (Gibbons-Lab/2021_microbiome_course_data): Glutamate metabolism
Organism: an organism or community that the file does not name
7 reactions and 13 genes.
The model file names no subsystems; reactions are grouped by the subsystem or pathway that their identifiers have in BiGG, VMH, KEGG or MetaCyc, so a group may be only a fragment of its pathway.

- N-Acetyl-D-glucosamine 1-phosphate + H+ + UTP <-> Diphosphate + UDP-N-acetyl-D-galactosamine in the cytosol. UDP N acetylglucosamine diphosphorylase (EC 2.7.7.23), encoded by k141_24_86.
- ATP + L-Glutamate + Ammonium -> ADP + L-Glutamine + H+ + Phosphate in the cytosol. Glutamine synthetase (EC 6.3.1.2), encoded by k141_21_1 or k141_24_128.
- L-Glutamine + H2O -> L-Glutamate + Ammonium in the cytosol. Glutaminase (EC 1.4.1.13, 1.4.7.1, 3.5.1.2, 3.5.1.38, 4.3.3.6, 6.3.4.2, 6.3.5.2, 6.3.5.4, 6.3.5.5), encoded by k141_27_14 or k141_27_15 or k141_30_69 or k141_37_22 or (k141_43_117 and k141_43_118).
- L-Glutamate + H2O + NAD+ <-> 2-Oxoglutarate + H+ + NADH + Ammonium in the cytosol. Glutamate dehydrogenase  NAD (EC 1.4.1.2, 1.4.1.3, 1.4.1.4), encoded by k141_41_14.
- L-Glutamate + H2O + NADP+ <-> 2-Oxoglutarate + H+ + NADPH + Ammonium in the cytosol. Glutamate dehydrogenase (NADP) (EC 1.4.1.13, 1.4.1.3, 1.4.1.4), encoded by k141_41_14 or (k141_37_21 and k141_37_22).
- 2-Oxoglutarate + L-Glutamine + H+ + NADH -> 2 L-Glutamate + NAD+ in the cytosol. Glutamate synthase  NADH2 (EC 1.4.1.14), encoded by k141_12_57 or k141_37_21 or k141_37_22 or (k141_37_21 and k141_37_22).
- 2-Oxoglutarate + L-Glutamine + H+ + NADPH -> 2 L-Glutamate + NADP+ in the cytosol. Glutamate synthase (NADPH) (EC 1.4.1.13), encoded by k141_12_57 or k141_19_50 or k141_37_21 or k141_37_22 or (k141_37_21 and k141_37_22).